A KEGG organism pathway
Organism: Thiorhodovibrio frisius (Prokaryotes > Bacteria > other Gammaproteobacteria > Thiorhodovibrio)
The steps and any description are KEGG's general ones. This genome's genes are matched to them by orthology.
Only part of this genome's gene assignments is listed here. (part 2 of 2)

Reaction sequence 14
8) Precorrin 6Y => Precorrin 8X. 2 S-Adenosyl-L-methionine + Precorrin 6Y <=> 2 S-Adenosyl-L-homocysteine + Precorrin 8X + CO2 (R05149, EC 2.1.1.132). Catalysed by precorrin-6B C5,15-methyltransferase / cobalt-precorrin-6B C5,C15-methyltransferase: cobL (Thiofri_03987).
9) Precorrin 8X <=> Hydrogenobyrinate (R05177, EC 5.4.99.61). Catalysed by precorrin-8X/cobalt-precorrin-8 methylmutase: cobH (Thiofri_03989).
10) Hydrogenobyrinate => Hydrogenobyrinate a,c diamide. Hydrogenobyrinate + 2 L-Glutamine + 2 ATP + 2 H2O <=> Hydrogenobyrinate a,c diamide + 2 Orthophosphate + 2 L-Glutamate + 2 ADP (R05224, EC 6.3.5.9). Catalysed by cobyrinic acid a,c-diamide synthase: cobB_2 (Thiofri_02455), dsrP (Thiofri_03967).
11) Hydrogenobyrinate a,c diamide => Cob(II)yrinate a,c diamide. Hydrogenobyrinate a,c diamide + Cobalt ion + ATP + H2O <=> Cob(II)yrinate a,c diamide + Orthophosphate + ADP + H+ (R05227, EC 6.6.1.2). Catalysed by cobaltochelatase CobS: cobS_2 (Thiofri_03184), cobS_3 (Thiofri_03364).

Reaction sequence 15 (genes listed for only part of it)
1) Chorismate <=> Isochorismate (R01717, EC 5.4.4.2). Catalysed by menaquinone-specific isochorismate synthase: menF (Thiofri_02987).
2) Isochorismate => 2-Succinyl-5-enolpyruvyl-6-hydroxy-3-cyclohexene-1-carboxylate. Isochorismate + 2-Oxoglutarate <=> 2-Succinyl-5-enolpyruvyl-6-hydroxy-3-cyclohexene-1-carboxylate + CO2 (R08165, EC 2.2.1.9). Catalysed by 2-succinyl-5-enolpyruvyl-6-hydroxy-3-cyclohexene-1-carboxylate synthase: menD (Thiofri_02988).
3) 2-Succinyl-5-enolpyruvyl-6-hydroxy-3-cyclohexene-1-carboxylate => (1R,6R)-6-Hydroxy-2-succinylcyclohexa-2,4-diene-1-carboxylate. 2-Succinyl-5-enolpyruvyl-6-hydroxy-3-cyclohexene-1-carboxylate <=> (1R,6R)-6-Hydroxy-2-succinylcyclohexa-2,4-diene-1-carboxylate + Pyruvate (R08166, EC 4.2.99.20). Catalysed by 2-succinyl-6-hydroxy-2,4-cyclohexadiene-1-carboxylate synthase: menH (Thiofri_02992).
4) (1R,6R)-6-Hydroxy-2-succinylcyclohexa-2,4-diene-1-carboxylate => 2-Succinylbenzoate. Reaction R04031.
5) 2-Succinylbenzoate => 2-Succinylbenzoyl-CoA. ATP + 2-Succinylbenzoate + CoA <=> AMP + Diphosphate + 2-Succinylbenzoyl-CoA (R04030, EC 6.2.1.26). Catalysed by o-succinylbenzoate---CoA ligase: menE (Thiofri_01517).
6) 2-Succinylbenzoyl-CoA => 1,4-Dihydroxy-2-naphthoyl-CoA. 2-Succinylbenzoyl-CoA <=> 1,4-Dihydroxy-2-naphthoyl-CoA + H2O (R07263, EC 4.1.3.36). Catalysed by naphthoate synthase: menB (Thiofri_02989).
7) 1,4-Dihydroxy-2-naphthoyl-CoA => 1,4-Dihydroxy-2-naphthoate. 1,4-Dihydroxy-2-naphthoyl-CoA + H2O <=> 1,4-Dihydroxy-2-naphthoate + CoA (R07262, EC 3.1.2.28). Catalysed by 1,4-dihydroxy-2-naphthoyl-CoA hydrolase: Thiofri_02673.
8) 1,4-Dihydroxy-2-naphthoate + all-trans-Polyprenyl diphosphate => Demethylmenaquinol. all-trans-Polyprenyl diphosphate + 1,4-Dihydroxy-2-naphthoate <=> Demethylmenaquinol + Diphosphate + CO2 (R10757, EC 2.5.1.74). Catalysed by 1,4-dihydroxy-2-naphthoate polyprenyltransferase: menA (Thiofri_02990).
9) Demethylmenaquinol => Menaquinol. Demethylmenaquinol + S-Adenosyl-L-methionine <=> Menaquinol + S-Adenosyl-L-homocysteine (R09736, EC 2.1.1.163). Catalysed by demethylmenaquinone methyltransferase / 2-methoxy-6-polyprenyl-1,4-benzoquinol methylase: ubiE_2 (Thiofri_04174).

Reaction sequence 16
1) L-Glutamine => Carbamoyl phosphate. 2 ATP + L-Glutamine + HCO3- + H2O <=> 2 ADP + Orthophosphate + L-Glutamate + Carbamoyl phosphate (R00575, EC 6.3.5.5). Catalysed by carbamoyl-phosphate synthase large subunit: Thiofri_01030, carB_2 (Thiofri_03208); carbamoyl-phosphate synthase small subunit: carA (Thiofri_03209).
2) Carbamoyl phosphate => N-Carbamoyl-L-aspartate. Carbamoyl phosphate + L-Aspartate <=> Orthophosphate + N-Carbamoyl-L-aspartate (R01397, EC 2.1.3.2). Catalysed by aspartate carbamoyltransferase catalytic subunit: pyrB (Thiofri_00846).
3) N-Carbamoyl-L-aspartate => (S)-Dihydroorotate. (S)-Dihydroorotate + H2O <=> N-Carbamoyl-L-aspartate (R01993, EC 3.5.2.3). Catalysed by dihydroorotase: pyrC (Thiofri_00845), allB (Thiofri_04299).
4) (S)-Dihydroorotate => Orotate. (S)-Dihydroorotate + Fumarate <=> Orotate + Succinate (R01867, EC 1.3.98.1). Catalysed by dihydroorotate dehydrogenase (fumarate): preA (Thiofri_01573). Alternatively: (S)-Dihydroorotate + Quinone <=> Orotate + Hydroquinone (R01868, EC 1.3.5.2). Catalysed by dihydroorotate dehydrogenase: pyrD (Thiofri_04297).
5) Orotate + 5-Phospho-alpha-D-ribose 1-diphosphate => Orotidine 5'-phosphate. Orotidine 5'-phosphate + Diphosphate <=> Orotate + 5-Phospho-alpha-D-ribose 1-diphosphate (R01870, EC 2.4.2.10). Catalysed by orotate phosphoribosyltransferase: pyrE (Thiofri_00718).
6) Orotidine 5'-phosphate => UMP. Orotidine 5'-phosphate <=> UMP + CO2 (R00965, EC 4.1.1.23). Catalysed by orotidine-5'-phosphate decarboxylase: pyrF (Thiofri_01398).

Reaction sequence 17 (genes listed for only part of it)
1) Chorismate <=> 4-Hydroxybenzoate. Reaction R01302.
2) 4-Hydroxybenzoate + all-trans-Polyprenyl diphosphate => 4-Hydroxy-3-polyprenylbenzoate. all-trans-Polyprenyl diphosphate + 4-Hydroxybenzoate <=> 4-Hydroxy-3-polyprenylbenzoate + Diphosphate (R05000, EC 2.5.1.39). Catalysed by 4-hydroxybenzoate polyprenyltransferase: ubiA (Thiofri_03577).
3) 4-Hydroxy-3-polyprenylbenzoate => 2-Polyprenylphenol. 2-Polyprenylphenol + CO2 <=> 4-Hydroxy-3-polyprenylbenzoate (R04985, EC 4.1.1.98). Catalysed by 4-hydroxy-3-polyprenylbenzoate decarboxylase: ubiD (Thiofri_01099).
4) 2-Polyprenylphenol => 2-Polyprenyl-6-hydroxyphenol. Reaction R08768.
5) 2-Polyprenyl-6-hydroxyphenol => 2-Polyprenyl-6-methoxyphenol. 2-Polyprenyl-6-hydroxyphenol + S-Adenosyl-L-methionine <=> 2-Polyprenyl-6-methoxyphenol + S-Adenosyl-L-homocysteine (R08769, EC 2.1.1.222). Catalysed by 2-polyprenyl-6-hydroxyphenyl methylase / 3-demethylubiquinone-9 3-methyltransferase: ubiG_2 (Thiofri_01234), ubiG_3 (Thiofri_03761).
6) 2-Polyprenyl-6-methoxyphenol => 2-Methoxy-6-all-trans-polyprenyl-1,4-benzoquinol. 2-Polyprenyl-6-methoxyphenol + Oxygen <=> 2-Methoxy-6-all-trans-polyprenyl-1,4-benzoquinol + H2O (R12658, EC 1.14.13.-). Catalysed by 2-octaprenyl-6-methoxyphenol hydroxylase: ubiH (Thiofri_04437).
7) 2-Methoxy-6-all-trans-polyprenyl-1,4-benzoquinol => 5-Methoxy-2-methyl-3-(all-trans-polyprenyl)benzene-1,4-diol. S-Adenosyl-L-methionine + 2-Methoxy-6-all-trans-polyprenyl-1,4-benzoquinol <=> S-Adenosyl-L-homocysteine + 5-Methoxy-2-methyl-3-(all-trans-polyprenyl)benzene-1,4-diol (R09737, EC 2.1.1.201). Catalysed by demethylmenaquinone methyltransferase / 2-methoxy-6-polyprenyl-1,4-benzoquinol methylase: ubiE_2.
8) 5-Methoxy-2-methyl-3-(all-trans-polyprenyl)benzene-1,4-diol => 3-Demethylubiquinol. 5-Methoxy-2-methyl-3-(all-trans-polyprenyl)benzene-1,4-diol + Reduced acceptor + Oxygen <=> 3-Demethylubiquinol + Acceptor + H2O (R12067, EC 1.14.99.60). Catalysed by 3-demethoxyubiquinol 3-hydroxylase: ubiF (Thiofri_04438); 3-demethoxyubiquinol 3-hydroxylase: coq7 (Thiofri_03881).
9) 3-Demethylubiquinol => Ubiquinol. S-Adenosyl-L-methionine + 3-Demethylubiquinol <=> S-Adenosyl-L-homocysteine + Ubiquinol (R12657, EC 2.1.1.64). Catalysed by 2-polyprenyl-6-hydroxyphenyl methylase / 3-demethylubiquinone-9 3-methyltransferase: ubiG_2, ubiG_3.

Reaction sequence 18 (genes listed for only part of it)
1) Chorismate <=> 4-Hydroxybenzoate. Reaction R01302.
2) 4-Hydroxybenzoate + all-trans-Polyprenyl diphosphate => 4-Hydroxy-3-polyprenylbenzoate. Reaction R05000 (ubiA), as in step 2 of reaction sequence 17.
3) 4-Hydroxy-3-polyprenylbenzoate => 2-Polyprenylphenol. Reaction R04985 (ubiD), as in step 3 of reaction sequence 17.
4) 2-Polyprenylphenol => 2-Polyprenyl-6-hydroxyphenol. 2-Polyprenylphenol + Prephenate + Acceptor <=> 2-Polyprenyl-6-hydroxyphenol + Phenylpyruvate + CO2 + Reduced acceptor (R13439, EC 1.97.1.15). Catalysed by 2-(all-trans-polyprenyl)phenol 6-hydroxylase (prephenate) UbiU: yhbU_1 (Thiofri_02233).
5) 2-Polyprenyl-6-hydroxyphenol => 2-Polyprenyl-6-methoxyphenol. Reaction R08769 (ubiG_2, ubiG_3), as in step 5 of reaction sequence 17.
6) 2-Polyprenyl-6-methoxyphenol => 2-Methoxy-6-all-trans-polyprenyl-1,4-benzoquinol. 2-Polyprenyl-6-methoxyphenol + Prephenate + Acceptor <=> 2-Methoxy-6-all-trans-polyprenyl-1,4-benzoquinol + Phenylpyruvate + CO2 + Reduced acceptor (R13440, EC 1.97.1.15). Catalysed by 2-(all-trans-polyprenyl)phenol 6-hydroxylase (prephenate) UbiU: yhbU_1.
7) 2-Methoxy-6-all-trans-polyprenyl-1,4-benzoquinol => 5-Methoxy-2-methyl-3-(all-trans-polyprenyl)benzene-1,4-diol. Reaction R09737 (ubiE_2), as in step 7 of reaction sequence 17.
8) 5-Methoxy-2-methyl-3-(all-trans-polyprenyl)benzene-1,4-diol => 3-Demethylubiquinol. 5-Methoxy-2-methyl-3-(all-trans-polyprenyl)benzene-1,4-diol + Prephenate + Acceptor <=> 3-Demethylubiquinol + Phenylpyruvate + CO2 + Reduced acceptor (R13441, EC 1.97.1.15). Catalysed by 2-(all-trans-polyprenyl)phenol 6-hydroxylase (prephenate) UbiU: yhbU_1.
9) 3-Demethylubiquinol => Ubiquinol. Reaction R12657 (ubiG_2, ubiG_3), as in step 9 of reaction sequence 17.

Reaction sequence 19 (genes listed for only part of it)
1) Sulfur-carrier protein => Adenylyl-[sulfur-carrier protein]. Reaction R07459.
2) Adenylyl-[sulfur-carrier protein] => Thiocarboxy-[sulfur-carrier protein]. Reaction R07461.
3) New starting compound: Glycine => Iminoglycine. Glycine + Oxygen <=> Iminoglycine + Hydrogen peroxide (R07463, EC 1.4.3.19). Catalysed by glycine oxidase: thiO (Thiofri_00930).
4) 1-Deoxy-D-xylulose 5-phosphate + Iminoglycine + Thiocarboxy-[sulfur-carrier protein] => 2-[(2R,5Z)-2-Carboxy-4-methylthiazol-5(2H)-ylidene]ethyl phosphate. 1-Deoxy-D-xylulose 5-phosphate + Iminoglycine + Thiocarboxy-[sulfur-carrier protein] <=> 2-[(2R,5Z)-2-Carboxy-4-methylthiazol-5(2H)-ylidene]ethyl phosphate + Sulfur-carrier protein + 2 H2O (R10247, EC 2.8.1.10). Catalysed by thiazole synthase: thiG (Thiofri_03995).
5) 2-[(2R,5Z)-2-Carboxy-4-methylthiazol-5(2H)-ylidene]ethyl phosphate => 2-(2-Carboxy-4-methylthiazol-5-yl)ethyl phosphate. Reaction R09977.
6) New starting compound: Aminoimidazole ribotide => 4-Amino-2-methyl-5-(phosphooxymethyl)pyrimidine. Aminoimidazole ribotide + S-Adenosyl-L-methionine <=> 4-Amino-2-methyl-5-(phosphooxymethyl)pyrimidine + 5'-Deoxyadenosine + L-Methionine + Formate + CO (R03472, EC 4.1.99.17). Catalysed by phosphomethylpyrimidine synthase: thiC (Thiofri_00471).
7) 4-Amino-2-methyl-5-(phosphooxymethyl)pyrimidine => 4-Amino-5-hydroxymethyl-2-methylpyrimidine diphosphate. ATP + 4-Amino-2-methyl-5-(phosphooxymethyl)pyrimidine <=> ADP + 4-Amino-5-hydroxymethyl-2-methylpyrimidine diphosphate (R04509, EC 2.7.4.7). Catalysed by hydroxymethylpyrimidine/phosphomethylpyrimidine kinase: thiD (Thiofri_01417).
8) 4-Amino-5-hydroxymethyl-2-methylpyrimidine diphosphate + 2-(2-Carboxy-4-methylthiazol-5-yl)ethyl phosphate => Thiamin monophosphate. 4-Amino-5-hydroxymethyl-2-methylpyrimidine diphosphate + 2-(2-Carboxy-4-methylthiazol-5-yl)ethyl phosphate <=> Thiamin monophosphate + Diphosphate + CO2 (R10712, EC 2.5.1.3). Catalysed by thiamine-phosphate pyrophosphorylase: thiE (Thiofri_01525).
9) Thiamin monophosphate => Thiamin diphosphate. ATP + Thiamin monophosphate <=> ADP + Thiamin diphosphate (R00617, EC 2.7.4.16). Catalysed by thiamine-monophosphate kinase: thiL (Thiofri_00006).

Reaction sequence 20 (genes listed for only part of it)
1) D-Erythrose 4-phosphate <=> 4-Phospho-D-erythronate. Reaction R01825.
2) 4-Phospho-D-erythronate <=> 2-Oxo-3-hydroxy-4-phosphobutanoate. Reaction R04210.
3) 2-Oxo-3-hydroxy-4-phosphobutanoate <=> O-Phospho-4-hydroxy-L-threonine. O-Phospho-4-hydroxy-L-threonine + 2-Oxoglutarate <=> 2-Oxo-3-hydroxy-4-phosphobutanoate + L-Glutamate (R05085, EC 2.6.1.52). Catalysed by phosphoserine aminotransferase: serC (Thiofri_02513).
4) O-Phospho-4-hydroxy-L-threonine => 2-Amino-3-oxo-4-phosphonooxybutyrate. O-Phospho-4-hydroxy-L-threonine + NAD+ <=> 2-Amino-3-oxo-4-phosphonooxybutyrate + NADH + H+ (R05681, EC 1.1.1.262). Catalysed by 4-hydroxythreonine-4-phosphate dehydrogenase: pdxA (Thiofri_02072).
5) 2-Amino-3-oxo-4-phosphonooxybutyrate => 3-Amino-2-oxopropyl phosphate. 2-Amino-3-oxo-4-phosphonooxybutyrate <=> 3-Amino-2-oxopropyl phosphate + CO2 (R07406, EC 1.1.1.262). Catalysed by 4-hydroxythreonine-4-phosphate dehydrogenase: pdxA.
6) 3-Amino-2-oxopropyl phosphate => Pyridoxine phosphate. 3-Amino-2-oxopropyl phosphate + 1-Deoxy-D-xylulose 5-phosphate <=> Pyridoxine phosphate + Orthophosphate + 2 H2O (R05838, EC 2.6.99.2). Catalysed by pyridoxine 5-phosphate synthase: pdxJ (Thiofri_02552).
7) Pyridoxine phosphate => Pyridoxal phosphate. Pyridoxine phosphate + Oxygen <=> Hydrogen peroxide + Pyridoxal phosphate (R00278, EC 1.4.3.5). Catalysed by pyridoxamine 5'-phosphate oxidase: pdxH (Thiofri_01096).

Reaction sequence 21 (genes listed for only part of it)
1) L-Valine <=> 3-Methyl-2-oxobutanoic acid. L-Valine + 2-Oxoglutarate <=> 3-Methyl-2-oxobutanoic acid + L-Glutamate (R01214, EC 2.6.1.42). Catalysed by branched-chain amino acid aminotransferase: ilvE (Thiofri_05005).
2) 3-Methyl-2-oxobutanoic acid => 2-Dehydropantoate. 5,10-Methylenetetrahydrofolate + 3-Methyl-2-oxobutanoic acid + H2O <=> Tetrahydrofolate + 2-Dehydropantoate (R01226, EC 2.1.2.11). Catalysed by 3-methyl-2-oxobutanoate hydroxymethyltransferase: panB (Thiofri_04653).
3) 2-Dehydropantoate => (R)-Pantoate. Reaction R02472.
4) New starting compound: L-Aspartate => beta-Alanine. L-Aspartate <=> beta-Alanine + CO2 (R00489, EC 4.1.1.11). Catalysed by aspartate 1-decarboxylase: panD (Thiofri_04421).
5) (R)-Pantoate + beta-Alanine => Pantothenate. ATP + (R)-Pantoate + beta-Alanine <=> AMP + Diphosphate + Pantothenate (R02473, EC 6.3.2.1). Catalysed by pantoate--beta-alanine ligase: panC (Thiofri_04654).

Reaction sequence 22 (genes listed for only part of it)
1) UMP <=> UDP. ATP + UMP <=> ADP + UDP (R00158, EC 2.7.4.22). Catalysed by uridylate kinase: pyrH (Thiofri_00769).
2) UDP <=> UTP. ATP + UDP <=> ADP + UTP (R00156, EC 2.7.4.6). Catalysed by nucleoside-diphosphate kinase: ndk.
3) UTP => CTP. Reaction R00571 or R00573.
4) CTP <=> CDP. ATP + CDP <=> ADP + CTP (R00570, EC 2.7.4.6). Catalysed by nucleoside-diphosphate kinase: ndk.

Reaction sequence 23 (genes listed for only part of it)
1) Tetrahydrofolate => 5,10-Methylenetetrahydrofolate. 5,10-Methylenetetrahydrofolate + Glycine + H2O <=> Tetrahydrofolate + L-Serine (R00945, EC 2.1.2.1). Catalysed by glycine hydroxymethyltransferase: glyA2 (Thiofri_02439).
2) 5,10-Methylenetetrahydrofolate <=> 5,10-Methenyltetrahydrofolate. 5,10-Methylenetetrahydrofolate + NADP+ <=> 5,10-Methenyltetrahydrofolate + NADPH (R01220, EC 1.5.1.5). Catalysed by methylenetetrahydrofolate dehydrogenase (NADP+) / methenyltetrahydrofolate cyclohydrolase: folD (Thiofri_02694).
3) 5,10-Methenyltetrahydrofolate <=> 10-Formyltetrahydrofolate. 5,10-Methenyltetrahydrofolate + H2O <=> 10-Formyltetrahydrofolate + H+ (R01655, EC 3.5.4.9). Catalysed by methylenetetrahydrofolate dehydrogenase (NADP+) / methenyltetrahydrofolate cyclohydrolase: folD.
4) 10-Formyltetrahydrofolate => Tetrahydrofolate. Reaction R00943.

Further reactions
- Cobalt-sirohydrochlorin => Cobalt-factor III. Cobalt-sirohydrochlorin + S-Adenosyl-L-methionine <=> Cobalt-factor III + S-Adenosyl-L-homocysteine (R05808, EC 2.1.1.151). Catalysed by precorrin-2 C20-methyltransferase / precorrin-3B C17-methyltransferase: cobJ.
- Cobalt-precorrin 4 => Cobalt-precorrin 5A. Cobalt-precorrin 4 + S-Adenosyl-L-methionine <=> Cobalt-precorrin 5A + S-Adenosyl-L-homocysteine (R05810, EC 2.1.1.271). Catalysed by precorrin-4/cobalt-precorrin-4 C11-methyltransferase: cbiF.
- Cobalt-precorrin 6 => Cobalt-dihydro-precorrin 6. Cobalt-precorrin 6 + NADH + H+ <=> Cobalt-dihydro-precorrin 6 + NAD+ (R05812, EC 1.3.1.106). Catalysed by precorrin-6A/cobalt-precorrin-6A reductase: cobK.
- Cobalt-dihydro-precorrin 6 => Cobalt-precorrin 7. Cobalt-dihydro-precorrin 6 + S-Adenosyl-L-methionine <=> Cobalt-precorrin 7 + S-Adenosyl-L-homocysteine + CO2 (R07774, EC 2.1.1.196). Catalysed by precorrin-6B C5,15-methyltransferase / cobalt-precorrin-6B C5,C15-methyltransferase: cobL.
- Cobalt-precorrin 7 => Cobalt-precorrin 8. Cobalt-precorrin 7 + S-Adenosyl-L-methionine <=> Cobalt-precorrin 8 + S-Adenosyl-L-homocysteine (R07775, EC 2.1.1.289). Catalysed by precorrin-6B C5,15-methyltransferase / cobalt-precorrin-6B C5,C15-methyltransferase: cobL.
- Cobalt-precorrin 8 <=> Cobyrinate (R05814, EC 5.4.99.60). Catalysed by precorrin-8X/cobalt-precorrin-8 methylmutase: cobH.
- Cobyrinate => Cob(II)yrinate a,c diamide. Cobyrinate + 2 L-Glutamine + 2 ATP + 2 H2O <=> Cob(II)yrinate a,c diamide + 2 L-Glutamate + 2 ADP + 2 Orthophosphate (R05815, EC 6.3.5.11). Catalysed by cobyrinic acid a,c-diamide synthase: cobB_2, dsrP.
- Coproporphyrin III => Fe-coproporphyrin III. Fe-coproporphyrin III + 2 H+ <=> Coproporphyrin III + Fe2+ (R11329, EC 4.99.1.9). Catalysed by protoporphyrin/coproporphyrin ferrochelatase: hemH.
- D-Glucose 1-phosphate => UDP-glucose. UTP + D-Glucose 1-phosphate <=> Diphosphate + UDP-glucose (R00289, EC 2.7.7.9). Catalysed by UTP--glucose-1-phosphate uridylyltransferase: gtaB (Thiofri_03771).
- UDP-glucose => UDP-glucuronate. UDP-glucose + H2O + 2 NAD+ <=> UDP-glucuronate + 2 NADH + 2 H+ (R00286, EC 1.1.1.22). Catalysed by UDPglucose 6-dehydrogenase: ywqF (Thiofri_01810).
- 8-Amino-7-(carboxyamino)nonanoate => Dethiobiotin. 8-Amino-7-(carboxyamino)nonanoate + ATP <=> Dethiobiotin + ADP + Orthophosphate (R12934, EC 6.3.3.3). Catalysed by dethiobiotin synthetase: bioD1.
- Chorismate => 4-Amino-4-deoxychorismate. Chorismate + L-Glutamine <=> 4-Amino-4-deoxychorismate + L-Glutamate (R01716, EC 2.6.1.85). Catalysed by para-aminobenzoate synthetase / 4-amino-4-deoxychorismate lyase: pabB (Thiofri_01193).
- 4-Amino-4-deoxychorismate => 4-Aminobenzoate. 4-Amino-4-deoxychorismate <=> 4-Aminobenzoate + Pyruvate (R05553, EC 4.1.3.38). Catalysed by para-aminobenzoate synthetase / 4-amino-4-deoxychorismate lyase: pabB.
- GTP => 7,8-Dihydroneopterin 3'-triphosphate. GTP + H2O <=> 7,8-Dihydroneopterin 3'-triphosphate + Formate (R00424, EC 3.5.4.16). Catalysed by GTP cyclohydrolase IB: folE2.
- 4-Methyl-5-(2-phosphooxyethyl)thiazole + 4-Amino-5-hydroxymethyl-2-methylpyrimidine diphosphate => Thiamin monophosphate. 4-Amino-5-hydroxymethyl-2-methylpyrimidine diphosphate + 4-Methyl-5-(2-phosphooxyethyl)thiazole <=> Diphosphate + Thiamin monophosphate (R03223, EC 2.5.1.3). Catalysed by thiamine-phosphate pyrophosphorylase: thiE.
- NAD+ => NADP+. ATP + NAD+ <=> ADP + NADP+ (R00104, EC 2.7.1.23). Catalysed by NAD+ kinase: ppnK (Thiofri_03867).
- 6-Hydroxymethyl-7,8-dihydropterin diphosphate => N-[(7,8-Dihydropterin-6-yl)methyl]-4-(beta-D-ribofuranosyl)aniline 5'-phosphate. 6-Hydroxymethyl-7,8-dihydropterin diphosphate + 4-(beta-D-Ribofuranosyl)aniline 5'-phosphate <=> N-[(7,8-Dihydropterin-6-yl)methyl]-4-(beta-D-ribofuranosyl)aniline 5'-phosphate + Diphosphate (R10339, EC 2.5.1.105). Catalysed by 7,8-dihydropterin-6-yl-methyl-4-(beta-D-ribofuranosyl)aminobenzene 5'-phosphate synthase: Thiofri_04534.
- Dihydrofolate <=> Folate. Dihydrofolate + NAD+ <=> Folate + NADH + H+ (R02235, EC 1.5.1.3). Catalysed by dihydrofolate reductase: dhfrIII.
- Folate => Tetrahydrofolate. Tetrahydrofolate + 2 NAD+ <=> Folate + 2 NADH + 2 H+ (R00937, EC 1.5.1.3). Catalysed by dihydrofolate reductase: dhfrIII.
- Tetrahydrofolate <=> THF-L-glutamate. ATP + Tetrahydrofolate + L-Glutamate <=> ADP + Orthophosphate + THF-L-glutamate (R00942, EC 6.3.2.17). Catalysed by dihydrofolate synthase / folylpolyglutamate synthase: folC.
- Folate => Tetrahydrofolate. Tetrahydrofolate + 2 NADP+ <=> Folate + 2 NADPH + 2 H+ (R00940, EC 1.5.1.3). Catalysed by dihydrofolate reductase: dhfrIII.
- Dihydrofolate <=> Folate. Dihydrofolate + NADP+ <=> Folate + NADPH + H+ (R02236, EC 1.5.1.3). Catalysed by dihydrofolate reductase: dhfrIII.
- UDP-glucuronate <=> UDP-D-galacturonate (R01385, EC 5.1.3.6). Catalysed by UDP-glucuronate 4-epimerase: rffG_1 (Thiofri_00906).
- 4-Amino-5-hydroxymethyl-2-methylpyrimidine => 4-Amino-2-methyl-5-(phosphooxymethyl)pyrimidine. ATP + 4-Amino-5-hydroxymethyl-2-methylpyrimidine <=> ADP + 4-Amino-2-methyl-5-(phosphooxymethyl)pyrimidine (R03471, EC 2.7.1.49). Catalysed by hydroxymethylpyrimidine/phosphomethylpyrimidine kinase: thiD.
- 5-(2-Hydroxyethyl)-4-methylthiazole => 4-Methyl-5-(2-phosphooxyethyl)thiazole. ATP + 5-(2-Hydroxyethyl)-4-methylthiazole <=> ADP + 4-Methyl-5-(2-phosphooxyethyl)thiazole (R04448, EC 2.7.1.50). Catalysed by hydroxyethylthiazole kinase: thiM (Thiofri_01526).
- Enzyme N6-(dihydrolipoyl)lysine <=> Enzyme N6-(lipoyl)lysine. Enzyme N6-(dihydrolipoyl)lysine + NAD+ <=> Enzyme N6-(lipoyl)lysine + NADH + H+ (R07618, EC 1.8.1.4). Catalysed by dihydrolipoyl dehydrogenase: lpdA (Thiofri_01291).
- L-Methionine => S-Adenosyl-L-methionine. Orthophosphate + Diphosphate + S-Adenosyl-L-methionine <=> ATP + L-Methionine + H2O (R00177, EC 2.5.1.6). Catalysed by S-adenosylmethionine synthetase: metK (Thiofri_04209).
- Biopterin => Tetrahydrobiopterin. Tetrahydrobiopterin + 2 NADP+ <=> Biopterin + 2 NADPH + 2 H+ (R01812, EC 1.5.1.33). Catalysed by pteridine reductase: fabG_2 (Thiofri_01105).
- L-Cysteine => [Enzyme]-S-sulfanylcysteine. [Enzyme]-cysteine + L-Cysteine <=> [Enzyme]-S-sulfanylcysteine + L-Alanine (R07460, EC 2.8.1.7). Catalysed by cysteine desulfurase: nifS (Thiofri_03253).
- Biopterin => 7,8-Dihydrobiopterin. 7,8-Dihydrobiopterin + NADP+ <=> Biopterin + NADPH + H+ (R12644, EC 1.5.1.33). Catalysed by pteridine reductase: fabG_2.
- 7,8-Dihydrobiopterin => Tetrahydrobiopterin. Tetrahydrobiopterin + NADP+ <=> 7,8-Dihydrobiopterin + NADPH + H+ (R11765, EC 1.5.1.3, 1.5.1.33). Catalysed by dihydrofolate reductase: dhfrIII; pteridine reductase: fabG_2.
- THF-polyglutamate <=> THF-polyglutamate. ATP + THF-polyglutamate(n) + L-Glutamate <=> ADP + Orthophosphate + THF-polyglutamate(n+1) (R04241, EC 6.3.2.17). Catalysed by dihydrofolate synthase / folylpolyglutamate synthase: folC.

This pathway is Biosynthesis of cofactors - Thiorhodovibrio frisius.
KEGG pathway tfri01240

Modules complete in this genome
- Riboflavin biosynthesis, plants and bacteria, GTP => riboflavin/FMN/FAD (M00125)
- Tetrahydrofolate biosynthesis, GTP => THF (M00126)
- Adenine ribonucleotide biosynthesis, IMP => ADP,ATP (M00049)
- NAD biosynthesis, aspartate => quinolinate => NAD (M00115)
- Glutathione biosynthesis, glutamate => glutathione (M00118)
- Coenzyme A biosynthesis, pantothenate => CoA (M00120)
- Biotin biosynthesis, pimeloyl-ACP/CoA => biotin (M00123)
- Pimeloyl-ACP biosynthesis, BioC-BioH pathway, malonyl-ACP => pimeloyl-ACP (M00572)
- Siroheme biosynthesis, glutamyl-tRNA => siroheme (M00846)
- Lipoic acid biosynthesis, plants and bacteria, octanoyl-ACP => dihydrolipoyl-E2/H (M00881)
- Molybdenum cofactor biosynthesis, GTP => molybdenum cofactor (M00880)
